Path2Models BMID000000141524: Chloroalkane and chloroalkene degradation
Organism: Thiomonas intermedia (strain K12)
2 reactions and 1 gene.
The model assigns no subsystems; reactions are grouped by the KEGG pathway of their KEGG reaction, so a group may be only a fragment of its pathway. Arrows are two-way because the pipeline did not curate directions.

reaction | equation | compartment | EC | gene rule | PMID
trans-3-Chloro-2-propene-1-ol:NAD+ oxidoreductase | H(+) + NADH(2-) + trans-3-Chloroallyl aldehyde ⇌ 3-chloroprop-2-en-1-ol + NAD(+) | intracellular | 1.1.1.1 | Tint_1602 | -
cis-3-chloro-2-propene-1-ol:NAD+ oxidoreductase | H(+) + NADH(2-) + cis-3-Chloroallyl aldehyde ⇌ cis-3-chloroprop-2-en-1-ol + NAD(+) | intracellular | 1.1.1.1 | Tint_1602 | -